GCA_900447045.1 (dienerlab/2026_strain_course): L-lysine biosynthesis II
Organism: an organism or community that the file does not name
10 reactions and 10 genes.

1. ATP:L-aspartate 4-phosphotransferase (rxn00337_c0), EC 2.7.2.4
   ATP + L-Aspartate <=> ADP + 4-Phospho-L-aspartate  (cytosol)
   Genes: UAWH01000016_1_36 or UAWH01000017_1_96

2. L-Aspartate-4-semialdehyde:NADP+ oxidoreductase (phosphorylating) (rxn01643_c0), EC 1.2.1.11
   Phosphate + NADP + L-Aspartate4-semialdehyde <=> H+ + NADPH + 4-Phospho-L-aspartate  (cytosol)
   Genes: UAWH01000014_1_1242

3. L-Aspartate-4-semialdehyde hydro-lyase (adding pyruvate and cyclizing) (rxn01644_c0), EC 4.3.3.7
   Pyruvate + L-Aspartate4-semialdehyde => H2O + H+ + (2S,4S)-4-Hydroxy-2,3,4,5-tetrahydrodipicolinate  (cytosol)
   Genes: UAWH01000005_1_815 or UAWH01000014_1_1241

4. 2,3,4,5-Tetrahydrodipicolinate:NAD+ oxidoreductase (rxn02928_c0), EC 1.17.1.8
   H+ + NADH + (2S,4S)-4-Hydroxy-2,3,4,5-tetrahydrodipicolinate => H2O + NAD + tetrahydrodipicolinate  (cytosol)
   Genes: UAWH01000014_1_1240

5. 2,3,4,5-Tetrahydrodipicolinate:NADP+ oxidoreductase (rxn02929_c0), EC 1.17.1.8
   H+ + NADPH + (2S,4S)-4-Hydroxy-2,3,4,5-tetrahydrodipicolinate => H2O + NADP + tetrahydrodipicolinate  (cytosol)
   Genes: UAWH01000014_1_1240

6. N6-Acetyl-LL-2,6-diaminoheptanedioate amidohydrolase (rxn01972_c0), EC 3.5.1.47
   H2O + N-acetyl-LL-2,6-diaminopimelate => Acetate + LL-2,6-Diaminopimelate  (cytosol)
   Genes: UAWH01000005_1_531

7. LL-2,6-Diaminoheptanedioate 2-epimerase (rxn01974_c0), EC 5.1.1.7
   LL-2,6-Diaminopimelate <=> meso-2,6-Diaminopimelate  (cytosol)
   Genes: UAWH01000014_1_1200

8. meso-2,6-diaminoheptanedioate carboxy-lyase (L-lysine-forming) (rxn00313_c0), EC 4.1.1.20
   H+ + meso-2,6-Diaminopimelate => CO2 + L-Lysine  (cytosol)
   Genes: UAWH01000005_1_71

9. Acetyl-L,L-diaminopimelate aminotransferase (rxn03086_c0), EC 2.6.1.-
   2-Oxoglutarate + N-acetyl-LL-2,6-diaminopimelate <=> L-Glutamate + L-2-Acetamido-6-oxopimelate  (cytosol)

10. Acetyl-CoA:L-2,3,4,5-tetrahydrodipicolinate N2-acetyltransferase (rxn03030_c0), EC 2.3.1.89
   CoA + L-2-Acetamido-6-oxopimelate => H2O + Acetyl-CoA + tetrahydrodipicolinate  (cytosol)
   Genes: UAWH01000014_1_1237

Genes: UAWH01000005_1_71, UAWH01000016_1_36, UAWH01000017_1_96, UAWH01000014_1_1242, UAWH01000005_1_815, UAWH01000014_1_1241, UAWH01000005_1_531, UAWH01000014_1_1200, UAWH01000014_1_1240, UAWH01000014_1_1237